One subsystem of KpSC_pan_metabolic_model_v2 (lazzarigioele/paper_gempipe), a genome-scale metabolic model of Klebsiella pneumoniae subsp. pneumoniae MGH 78578: 4 reactions and 7 genes.
The model file names no subsystems; reactions are grouped by the subsystem or pathway that their identifiers have in BiGG, VMH, KEGG or MetaCyc, so a group may be only a fragment of its pathway.

reaction | equation | compartment | EC | gene rule | PMID
Betaine-aldehyde dehydrogenase | Betaine aldehyde + H2O + Nicotinamide adenine dinucleotide phosphate → Glycine betaine + 2 H+ + Nicotinamide adenine dinucleotide phosphate - reduced | cytosol | 1.2.1.8 | KPN_00585 | -
Creatinase | Creatine cytosol + H2O → Sarcosine + Urea | cytosol | - | K_quasi_quasi_U41_03959 | -
Creatinine iminohydrolase | Creatinine + H2O + H+ → N Methylhydantoin + Ammonium | cytosol | - | KPN_00632 or codA or K_quasi_simil_SB610_05367 or KPN_02036 | -
N methylhydantoinase ATP hydrolysing | N Carbamoylsarcosine + H2O + 2 H+ → CO2 + Ammonium + Sarcosine | cytosol | - | Klebsiella_pneumoniae_INF192_05018 | -

Subsystem: Alternate Carbon and Nitrogen source, Amines and Polyamines Metabolism